GCA_000024945.1 (dienerlab/2026_strain_course): salinosporamide A biosynthesis
Organism: an organism or community that the file does not name
11 reactions and 2 genes.

1. Adenosine:phosphate alpha-D-ribosyltransferase (rxn01138_c0), EC 2.4.2.1
   Phosphate + Adenosine <=> Ribose 1-phosphate + Adenine  (cytosol)
   Genes: CP001820_1_950
   KEGG R01561; MetaNetX MNXR103343

2. Deoxyadenosine:orthophosphate ribosyltransferase (rxn01859_c0), EC 2.4.2.1
   Phosphate + Deoxyadenosine <=> Adenine + deoxyribose-1-phosphate  (cytosol)
   Genes: CP001820_1_950
   KEGG R02557; MetaNetX MNXR103344

3. Deoxyguanosine:orthophosphate ribosyltransferase (rxn01446_c0), EC 2.4.2.2, 2.4.2.4
   Phosphate + Deoxyguanosine <=> Guanine + deoxyribose-1-phosphate  (cytosol)
   Genes: CP001820_1_409 or CP001820_1_950
   KEGG R01969; MetaNetX MNXR103346

4. guanosine:phosphate alpha-D-ribosyltransferase (rxn01548_c0), EC 2.4.2.1
   Phosphate + Guanosine <=> Ribose 1-phosphate + Guanine  (cytosol)
   Genes: CP001820_1_950
   KEGG R02147; MetaNetX MNXR103345

5. inosine:phosphate alpha-D-ribosyltransferase (rxn01358_c0), EC 2.4.2.1
   Phosphate + Inosine <=> Ribose 1-phosphate + HYXN  (cytosol)
   Genes: CP001820_1_950
   KEGG R01863; MetaNetX MNXR103347

6. Deoxyinosine:orthophosphate ribosyltransferase (rxn01985_c0), EC 2.4.2.2, 2.4.2.4
   Phosphate + Deoxyinosine <=> HYXN + deoxyribose-1-phosphate  (cytosol)
   Genes: CP001820_1_409 or CP001820_1_950
   KEGG R02748; MetaNetX MNXR103348

7. deoxyuridine:orthophosphate 2-deoxy-D-ribosyltransferase (rxn01799_c0), EC 2.4.2.2, 2.4.2.4
   Phosphate + Deoxyuridine <=> Uracil + deoxyribose-1-phosphate  (cytosol)
   Genes: CP001820_1_409 or CP001820_1_950
   KEGG R02484; MetaNetX MNXR97818

8. purine-nucleoside:phosphate ribosyltransferase (rxn01684_c0), EC 2.4.2.1
   Phosphate + Nebularine <=> Ribose 1-phosphate + Purine  (cytosol)
   Genes: CP001820_1_950
   KEGG R08368; MetaNetX MNXR103350

9. N-Ribosylnicotinamide:orthophosphate ribosyltransferase (rxn01646_c0), EC 2.4.2.1
   Phosphate + N-Ribosylnicotinamide => H+ + Ribose 1-phosphate + Nicotinamide  (cytosol)
   Genes: CP001820_1_950
   KEGG R02294; MetaNetX MNXR103048

10. Nicotinate D-ribonucleoside:orthophosphate ribosyltransferase (rxn01647_c0), EC 2.4.2.1
   Phosphate + Nicotinate D-ribonucleoside => H+ + Ribose 1-phosphate + Niacin  (cytosol)
   Genes: CP001820_1_950
   KEGG R02295; MetaNetX MNXR102011

11. Xanthosine:orthophosphate ribosyltransferase (rxn01649_c0), EC 2.4.2.1
   Phosphate + Xanthosine => Ribose 1-phosphate + XAN  (cytosol)
   Genes: CP001820_1_950
   KEGG R02297; MetaNetX MNXR103349

Genes: CP001820_1_950, CP001820_1_409